One subsystem of AGORA 1.03 Methanobrevibacter smithii ATCC 35061, a genome-scale metabolic model of Methanobrevibacter smithii ATCC 35061: 29 reactions and 4 genes.

- CTP + Glycerol 3-phosphate + H+ → CDPglycerol + Diphosphate in the cytosol. glycerol-3-phosphate cytidylyltransferase (EC 2.7.7.39), encoded by peg.1506.
- Glycerol 3-phosphate + NAD+ ⇌ Dihydroxyacetone phosphate + H+ + NADH in the cytosol. Glycerol-3-Phosphate Dehydrogenase (NAD) (EC 1.1.1.8, 1.1.1.94), encoded by peg.1531.
- Glycerol 3-phosphate + NADP+ ⇌ Dihydroxyacetone phosphate + H+ + NADPH in the cytosol. glycerol-3-phosphate dehydrogenase (NADP) (EC 1.1.1.94), encoded by peg.1531.
- CDP-1,2-didodecanoylglycerol + Glycerol 3-phosphate → CMP + H+ + Phosphatidylglycerophosphate (didodecanoyl, n-C12:0) in the cytosol. Phosphatidylglycerol synthase (n-C12:0) (EC 2.7.8.5), encoded by peg.609.
- CDP-1,2-ditetradecanoylglycerol + Glycerol 3-phosphate → CMP + H+ + Phosphatidylglycerophosphate (ditetradecanoyl, n-C14:0) in the cytosol. Phosphatidylglycerol synthase (n-C14:0), encoded by peg.609.
- CDP-1,2-ditetradec-7-enoylglycerol + Glycerol 3-phosphate → CMP + H+ + Phosphatidylglycerophosphate (ditetradec-7-enoyl, n-C14:1) in the cytosol. Phosphatidylglycerol synthase (n-C14:1), encoded by peg.609.
- CDP-1,2-dihexadecanoylglycerol + Glycerol 3-phosphate → CMP + H+ + Phosphatidylglycerophosphate (dihexadecanoyl, n-C16:0) in the cytosol. Phosphatidylglycerol synthase (n-C16:0) (EC 2.7.8.5), encoded by peg.609.
- CDP-1,2-dihexadec-9-enoylglycerol + Glycerol 3-phosphate → CMP + H+ + Phosphatidylglycerophosphate (dihexadec-9-enoyl, n-C16:1) in the cytosol. Phosphatidylglycerol synthase (n-C16:1) (EC 2.7.8.5), encoded by peg.609.
- CDP-1,2-dioctadecanoylglycerol + Glycerol 3-phosphate → CMP + H+ + Phosphatidylglycerophosphate (dioctadecanoyl, n-C18:0) in the cytosol. Phosphatidylglycerol synthase (n-C18:0) (EC 2.7.8.5), encoded by peg.609.
- CDP-1,2-dioctadec-11-enoylglycerol + Glycerol 3-phosphate → CMP + H+ + Phosphatidylglycerophosphate (dioctadec-11-enoyl, n-C18:1) in the cytosol. Phosphatidylglycerol synthase (n-C18:1) (EC 2.7.8.5), encoded by peg.609.
- CDP-1,2-dianteisopentadecanoylglycerol (12-methyl-tetradecanoyl, anteiso-C15) + Glycerol 3-phosphate → CMP + H+ + Phosphatidylglycerophosphate (12-methyl-tetradecanoyl, anteiso-C15) in the cytosol. anteisopentadecanoyl-CDPdiacylglycerolsn-glycerol-3-phosphate 3-phosphatidyltransferase, encoded by peg.609.
- CDP-1,2-dianteisoheptadecanoylglycerol (14-methyl-hexadecanoyl, anteiso-C17) + Glycerol 3-phosphate → CMP + H+ + Phosphatidylglycerophosphate (14-methyl-hexadecanoyl, anteiso-C17) in the cytosol. anteisoheptadecanoyl-CDPdiacylglycerolsn-glycerol-3-phosphate 3-phosphatidyltransferase, encoded by peg.609.
- CDP-1,2-diisotetradecanoylglycerol (12-methyl-tridecanoyl, iso-C14) + Glycerol 3-phosphate → CMP + H+ + Phosphatidylglycerophosphate (12-methyltridecanoyl, iso-C14) in the cytosol. isotetradecanoyl-CDPdiacylglycerolsn-glycerol-3-phosphate 3-phosphatidyltransferase, encoded by peg.609.
- CDP-1,2-diisopentadecanoylglycerol (13-methyl-tetradecanoyl, iso-C15) + Glycerol 3-phosphate → CMP + H+ + Phosphatidylglycerophosphate (13-methyltetradecanoyl, iso-C15) in the cytosol. isopentadecanoyl-CDPdiacylglycerolsn-glycerol-3-phosphate 3-phosphatidyltransferase, encoded by peg.609.
- CDP-1,2-diisohexadecanoylglycerol (14-methyl-pentadecanoyl, iso-C16) + Glycerol 3-phosphate → CMP + H+ + Phosphatidylglycerophosphate (14-methylpentadecanoyl, iso-C16) in the cytosol. isohexadecanoyl-CDPdiacylglycerolsn-glycerol-3-phosphate 3-phosphatidyltransferase, encoded by peg.609.
- CDP-1,2-diisoheptadecanoylglycerol (15-methyl-hexadecanoyl, iso-C17) + Glycerol 3-phosphate → CMP + H+ + Phosphatidylglycerophosphate (15-methyl-hexadecanoyl, iso-C17) in the cytosol. isoheptadecanoyl-CDPdiacylglycerolsn-glycerol-3-phosphate 3-phosphatidyltransferase, encoded by peg.609.
- CDP-1,2-didodecanoylglycerol + L-serine → CMP + H+ + phosphatidylserine (didodecanoyl, n-C12:0) in the cytosol. Phosphatidylserine syntase (n-C12:0) (EC 2.7.8.8), encoded by peg.979.
- CDP-1,2-ditetradecanoylglycerol + L-serine → CMP + H+ + phosphatidylserine (ditetradecanoyl, n-C14:0) in the cytosol. Phosphatidylserine syntase (n-C14:0), encoded by peg.979.
- CDP-1,2-ditetradec-7-enoylglycerol + L-serine → CMP + H+ + phosphatidylserine (ditetradec-7-enoyl, n-C14:1) in the cytosol. Phosphatidylserine syntase (n-C14:1), encoded by peg.979.
- CDP-1,2-dihexadecanoylglycerol + L-serine → CMP + H+ + phosphatidylserine (dihexadecanoyl, n-C16:0) in the cytosol. Phosphatidylserine syntase (n-C16:0) (EC 2.7.8.8), encoded by peg.979.
- CDP-1,2-dihexadec-9-enoylglycerol + L-serine → CMP + H+ + phosphatidylserine (dihexadec-9-enoyl, n-C16:1) in the cytosol. Phosphatidylserine syntase (n-C16:1) (EC 2.7.8.8), encoded by peg.979.
- CDP-1,2-dioctadecanoylglycerol + L-serine → CMP + H+ + phosphatidylserine (dioctadecanoyl, n-C18:0) in the cytosol. Phosphatidylserine syntase (n-C18:0) (EC 2.7.8.8), encoded by peg.979.
- CDP-1,2-dioctadec-11-enoylglycerol + L-serine → CMP + H+ + phosphatidylserine (dioctadec-11-enoyl, n-C18:1) in the cytosol. Phosphatidylserine syntase (n-C18:1) (EC 2.7.8.8), encoded by peg.979.
- CDP-1,2-dianteisopentadecanoylglycerol (12-methyl-tetradecanoyl, anteiso-C15) + L-serine → CMP + H+ + Phosphatidylserine (12-methyl-tetradecanoyl, anteiso-C15) in the cytosol. anteisopentadecanoyl-CDPdiacylglycerol-serine O-phosphatidyltransferase, encoded by peg.979.
- CDP-1,2-dianteisoheptadecanoylglycerol (14-methyl-hexadecanoyl, anteiso-C17) + L-serine → CMP + H+ + Phosphatidylserine (14-methyl-hexadecanoyl, anteiso-C17) in the cytosol. anteisoheptadecanoyl-CDPdiacylglycerol-serine O-phosphatidyltransferase, encoded by peg.979.
- CDP-1,2-diisotetradecanoylglycerol (12-methyl-tridecanoyl, iso-C14) + L-serine → CMP + H+ + Phosphatidylserine (12-methyl-tridecanoyl, iso-C14) in the cytosol. isotetradecanoyl-CDPdiacylglycerol-serine O-phosphatidyltransferase, encoded by peg.979.
- CDP-1,2-diisopentadecanoylglycerol (13-methyl-tetradecanoyl, iso-C15) + L-serine → CMP + H+ + Phosphatidylserine (13-methyl-tetradecanoyl, iso-C15) in the cytosol. isopentadecanoyl-CDPdiacylglycerol-serine O-phosphatidyltransferase, encoded by peg.979.
- CDP-1,2-diisohexadecanoylglycerol (14-methyl-pentadecanoyl, iso-C16) + L-serine → CMP + H+ + Phosphatidylserine (14-methyl-pentadecanoyl, iso-C16) in the cytosol. isohexadecanoyl-CDPdiacylglycerol-serine O-phosphatidyltransferase, encoded by peg.979.
- CDP-1,2-diisoheptadecanoylglycerol (15-methyl-hexadecanoyl, iso-C17) + L-serine → CMP + H+ + Phosphatidylserine (15-methyl-hexadecanoyl, iso-C17) in the cytosol. isoheptadecanoyl-CDPdiacylglycerol-serine O-phosphatidyltransferase, encoded by peg.979.

Genes: peg.1506, peg.1531, peg.609, peg.979

Subsystem: Glycerophospholipid metabolism